# Fatty acid metabolism - Ceratitis capitata (Mediterranean fruit fly)
KEGG pathway ccat01212
Organism: Ceratitis capitata (Mediterranean fruit fly) (Eukaryotes > Animals > Insects > Diptera)
The steps and any description are KEGG's general ones. This genome's genes are matched to them by orthology.
Only part of this genome's gene assignments is listed here.
Class: Pathway map

Fatty acid biosynthesis, elongation (module M00083, complete in this genome):
1. Acetyl-[acyl-carrier protein] + Malonyl-[acyl-carrier protein] => Acetoacetyl-[acp]. Acetyl-[acyl-carrier protein] + Malonyl-[acyl-carrier protein] <=> Acetoacetyl-[acp] + CO2 + Acyl-carrier protein (R04355, EC 2.3.1.179, 2.3.1.85). Catalysed by fatty acid synthase, animal type: FASN1 (101452110), FASN3 (101463409); 3-oxoacyl-[acyl-carrier-protein] synthase II: 101457692.
2. Acetoacetyl-[acp] => (3R)-3-Hydroxybutanoyl-[acyl-carrier protein]. (3R)-3-Hydroxybutanoyl-[acyl-carrier protein] + NADP+ <=> Acetoacetyl-[acp] + NADPH + H+ (R04533, EC 2.3.1.85). Catalysed by fatty acid synthase, animal type: FASN1, FASN3.
3. (3R)-3-Hydroxybutanoyl-[acyl-carrier protein] => But-2-enoyl-[acyl-carrier protein]. (3R)-3-Hydroxybutanoyl-[acyl-carrier protein] <=> But-2-enoyl-[acyl-carrier protein] + H2O (R04428, EC 2.3.1.85). Catalysed by fatty acid synthase, animal type: FASN1, FASN3.
4. But-2-enoyl-[acyl-carrier protein] => Butyryl-[acp]. Butyryl-[acp] + NADP+ <=> But-2-enoyl-[acyl-carrier protein] + NADPH + H+ (R04430, EC 2.3.1.85, 1.3.1.-). Catalysed by fatty acid synthase, animal type: FASN1, FASN3; mitochondrial enoyl-[acyl-carrier protein] reductase / trans-2-enoyl-CoA reductase: 101462351, 105664874.
5. Butyryl-[acp] + Malonyl-[acyl-carrier protein] => 3-Oxohexanoyl-[acp]. Butyryl-[acp] + Malonyl-[acyl-carrier protein] <=> 3-Oxohexanoyl-[acp] + CO2 + Acyl-carrier protein (R04952, EC 2.3.1.179, 2.3.1.85). Catalysed by fatty acid synthase, animal type: FASN1, FASN3; 3-oxoacyl-[acyl-carrier-protein] synthase II: 101457692.
6. 3-Oxohexanoyl-[acp] => (3R)-3-Hydroxyhexanoyl-[acyl-carrier protein]. (3R)-3-Hydroxyhexanoyl-[acyl-carrier protein] + NADP+ <=> 3-Oxohexanoyl-[acp] + NADPH + H+ (R04953, EC 2.3.1.85). Catalysed by fatty acid synthase, animal type: FASN1, FASN3.
7. (3R)-3-Hydroxyhexanoyl-[acyl-carrier protein] => trans-Hex-2-enoyl-[acp]. (3R)-3-Hydroxyhexanoyl-[acyl-carrier protein] <=> trans-Hex-2-enoyl-[acp] + H2O (R04954, EC 2.3.1.85). Catalysed by fatty acid synthase, animal type: FASN1, FASN3.
8. trans-Hex-2-enoyl-[acp] => Hexanoyl-[acp]. Hexanoyl-[acp] + NADP+ <=> trans-Hex-2-enoyl-[acp] + NADPH + H+ (R04956, EC 2.3.1.85, 1.3.1.-). Catalysed by fatty acid synthase, animal type: FASN1, FASN3; mitochondrial enoyl-[acyl-carrier protein] reductase / trans-2-enoyl-CoA reductase: 101462351, 105664874.
9. Hexanoyl-[acp] + Malonyl-[acyl-carrier protein] => 3-Oxooctanoyl-[acp]. Hexanoyl-[acp] + Malonyl-[acyl-carrier protein] <=> 3-Oxooctanoyl-[acp] + CO2 + Acyl-carrier protein (R04957, EC 2.3.1.179, 2.3.1.85). Catalysed by fatty acid synthase, animal type: FASN1, FASN3; 3-oxoacyl-[acyl-carrier-protein] synthase II: 101457692.
10. 3-Oxooctanoyl-[acp] => (3R)-3-Hydroxyoctanoyl-[acyl-carrier protein]. (3R)-3-Hydroxyoctanoyl-[acyl-carrier protein] + NADP+ <=> 3-Oxooctanoyl-[acp] + NADPH + H+ (R04536, EC 2.3.1.85). Catalysed by fatty acid synthase, animal type: FASN1, FASN3.
11. (3R)-3-Hydroxyoctanoyl-[acyl-carrier protein] => trans-Oct-2-enoyl-[acp]. (3R)-3-Hydroxyoctanoyl-[acyl-carrier protein] <=> trans-Oct-2-enoyl-[acp] + H2O (R04537, EC 2.3.1.85). Catalysed by fatty acid synthase, animal type: FASN1, FASN3.
12. trans-Oct-2-enoyl-[acp] => Octanoyl-[acp]. Octanoyl-[acp] + NADP+ <=> trans-Oct-2-enoyl-[acp] + NADPH + H+ (R04959, EC 2.3.1.85, 1.3.1.-). Catalysed by fatty acid synthase, animal type: FASN1, FASN3; mitochondrial enoyl-[acyl-carrier protein] reductase / trans-2-enoyl-CoA reductase: 101462351, 105664874.
13. Octanoyl-[acp] + Malonyl-[acyl-carrier protein] => 3-Oxodecanoyl-[acp]. Octanoyl-[acp] + Malonyl-[acyl-carrier protein] <=> 3-Oxodecanoyl-[acp] + CO2 + Acyl-carrier protein (R04960, EC 2.3.1.179, 2.3.1.85). Catalysed by fatty acid synthase, animal type: FASN1, FASN3; 3-oxoacyl-[acyl-carrier-protein] synthase II: 101457692.
14. 3-Oxodecanoyl-[acp] => (3R)-3-Hydroxydecanoyl-[acyl-carrier protein]. (3R)-3-Hydroxydecanoyl-[acyl-carrier protein] + NADP+ <=> 3-Oxodecanoyl-[acp] + NADPH (R04534, EC 2.3.1.85). Catalysed by fatty acid synthase, animal type: FASN1, FASN3.
15. (3R)-3-Hydroxydecanoyl-[acyl-carrier protein] => trans-Dec-2-enoyl-[acp]. (3R)-3-Hydroxydecanoyl-[acyl-carrier protein] <=> trans-Dec-2-enoyl-[acp] + H2O (R04535, EC 2.3.1.85). Catalysed by fatty acid synthase, animal type: FASN1, FASN3.
16. trans-Dec-2-enoyl-[acp] => Decanoyl-[acp]. Decanoyl-[acp] + NADP+ <=> trans-Dec-2-enoyl-[acp] + NADPH + H+ (R04962, EC 2.3.1.85, 1.3.1.-). Catalysed by fatty acid synthase, animal type: FASN1, FASN3; mitochondrial enoyl-[acyl-carrier protein] reductase / trans-2-enoyl-CoA reductase: 101462351, 105664874.
17. Decanoyl-[acp] + Malonyl-[acyl-carrier protein] => 3-Oxododecanoyl-[acp]. Decanoyl-[acp] + Malonyl-[acyl-carrier protein] <=> 3-Oxododecanoyl-[acp] + CO2 + Acyl-carrier protein (R04963, EC 2.3.1.179, 2.3.1.85). Catalysed by fatty acid synthase, animal type: FASN1, FASN3; 3-oxoacyl-[acyl-carrier-protein] synthase II: 101457692.
18. 3-Oxododecanoyl-[acp] => (3R)-3-Hydroxydodecanoyl-[acyl-carrier protein]. (3R)-3-Hydroxydodecanoyl-[acyl-carrier protein] + NADP+ <=> 3-Oxododecanoyl-[acp] + NADPH + H+ (R04964, EC 2.3.1.85). Catalysed by fatty acid synthase, animal type: FASN1, FASN3.
19. (3R)-3-Hydroxydodecanoyl-[acyl-carrier protein] => trans-Dodec-2-enoyl-[acp]. (3R)-3-Hydroxydodecanoyl-[acyl-carrier protein] <=> trans-Dodec-2-enoyl-[acp] + H2O (R04965, EC 2.3.1.85). Catalysed by fatty acid synthase, animal type: FASN1, FASN3.
20. trans-Dodec-2-enoyl-[acp] => Dodecanoyl-[acyl-carrier protein]. Dodecanoyl-[acyl-carrier protein] + NADP+ <=> trans-Dodec-2-enoyl-[acp] + NADPH + H+ (R04725, EC 2.3.1.85, 1.3.1.-). Catalysed by fatty acid synthase, animal type: FASN1, FASN3; mitochondrial enoyl-[acyl-carrier protein] reductase / trans-2-enoyl-CoA reductase: 101462351, 105664874.
21. Dodecanoyl-[acyl-carrier protein] + Malonyl-[acyl-carrier protein] => 3-Oxotetradecanoyl-[acp]. Dodecanoyl-[acyl-carrier protein] + Malonyl-[acyl-carrier protein] <=> 3-Oxotetradecanoyl-[acp] + CO2 + Acyl-carrier protein (R04726, EC 2.3.1.179, 2.3.1.85). Catalysed by fatty acid synthase, animal type: FASN1, FASN3; 3-oxoacyl-[acyl-carrier-protein] synthase II: 101457692.
22. 3-Oxotetradecanoyl-[acp] => (3R)-3-Hydroxytetradecanoyl-[acyl-carrier protein]. (3R)-3-Hydroxytetradecanoyl-[acyl-carrier protein] + NADP+ <=> 3-Oxotetradecanoyl-[acp] + NADPH + H+ (R04566, EC 2.3.1.85). Catalysed by fatty acid synthase, animal type: FASN1, FASN3.
23. (3R)-3-Hydroxytetradecanoyl-[acyl-carrier protein] => trans-Tetradec-2-enoyl-[acp]. (3R)-3-Hydroxytetradecanoyl-[acyl-carrier protein] <=> trans-Tetradec-2-enoyl-[acp] + H2O (R04568, EC 2.3.1.85). Catalysed by fatty acid synthase, animal type: FASN1, FASN3.
24. trans-Tetradec-2-enoyl-[acp] => Tetradecanoyl-[acp]. Tetradecanoyl-[acp] + NADP+ <=> trans-Tetradec-2-enoyl-[acp] + NADPH + H+ (R04967, EC 2.3.1.85, 1.3.1.-). Catalysed by fatty acid synthase, animal type: FASN1, FASN3; mitochondrial enoyl-[acyl-carrier protein] reductase / trans-2-enoyl-CoA reductase: 101462351, 105664874.
25. Tetradecanoyl-[acp] + Malonyl-[acyl-carrier protein] => 3-Oxohexadecanoyl-[acp]. Tetradecanoyl-[acp] + Malonyl-[acyl-carrier protein] <=> 3-Oxohexadecanoyl-[acp] + CO2 + Acyl-carrier protein (R04968, EC 2.3.1.179, 2.3.1.85). Catalysed by fatty acid synthase, animal type: FASN1, FASN3; 3-oxoacyl-[acyl-carrier-protein] synthase II: 101457692.
26. 3-Oxohexadecanoyl-[acp] => (3R)-3-Hydroxypalmitoyl-[acyl-carrier protein]. (3R)-3-Hydroxypalmitoyl-[acyl-carrier protein] + NADP+ <=> 3-Oxohexadecanoyl-[acp] + NADPH + H+ (R04543, EC 2.3.1.85). Catalysed by fatty acid synthase, animal type: FASN1, FASN3.
27. (3R)-3-Hydroxypalmitoyl-[acyl-carrier protein] => trans-Hexadec-2-enoyl-[acp]. (3R)-3-Hydroxypalmitoyl-[acyl-carrier protein] <=> trans-Hexadec-2-enoyl-[acp] + H2O (R04544, EC 2.3.1.85). Catalysed by fatty acid synthase, animal type: FASN1, FASN3.
28. trans-Hexadec-2-enoyl-[acp] => Hexadecanoyl-[acp]. Hexadecanoyl-[acp] + NADP+ <=> trans-Hexadec-2-enoyl-[acp] + NADPH + H+ (R04970, EC 2.3.1.85, 1.3.1.-). Catalysed by fatty acid synthase, animal type: FASN1, FASN3; mitochondrial enoyl-[acyl-carrier protein] reductase / trans-2-enoyl-CoA reductase: 101462351, 105664874.

beta-Oxidation (module M00087, complete in this genome):
1. Palmitoyl-CoA => trans-Hexadec-2-enoyl-CoA. Palmitoyl-CoA + FAD <=> trans-Hexadec-2-enoyl-CoA + FADH2 (R01279, EC 1.3.3.6, 1.3.8.7, 1.3.8.9). Catalysed by acyl-CoA oxidase: 101449632, Acox57D-d (101449814), 101450357, 101452673, 101453912, Acox3 (101458296), ACOX1 (101459915); acyl-CoA dehydrogenase: Mcad (101455636); very long chain acyl-CoA dehydrogenase: Acadvl (101461538).
2. trans-Hexadec-2-enoyl-CoA <=> (S)-3-Hydroxyhexadecanoyl-CoA. (S)-3-Hydroxyhexadecanoyl-CoA <=> trans-Hexadec-2-enoyl-CoA + H2O (R04738, EC 4.2.1.17). Catalysed by enoyl-CoA hydratase: Echs1 (101461746); enoyl-CoA hydratase / long-chain 3-hydroxyacyl-CoA dehydrogenase: Mtpalpha (101457240).
3. (S)-3-Hydroxyhexadecanoyl-CoA <=> 3-Oxopalmitoyl-CoA. (S)-3-Hydroxyhexadecanoyl-CoA + NAD+ <=> 3-Oxopalmitoyl-CoA + NADH + H+ (R04737, EC 1.1.1.211). Catalysed by enoyl-CoA hydratase / long-chain 3-hydroxyacyl-CoA dehydrogenase: Mtpalpha.
4. 3-Oxopalmitoyl-CoA <=> Tetradecanoyl-CoA + Acetyl-CoA. Tetradecanoyl-CoA + Acetyl-CoA <=> CoA + 3-Oxopalmitoyl-CoA (R03991, EC 2.3.1.16). Catalysed by acetyl-CoA acyltransferase 2: yip2 (101449329); acetyl-CoA acyltransferase: Mtpbeta (101457951).
5. Tetradecanoyl-CoA => trans-Tetradec-2-enoyl-CoA. Tetradecanoyl-CoA + FAD <=> trans-Tetradec-2-enoyl-CoA + FADH2 (R03990, EC 1.3.3.6, 1.3.8.7, 1.3.8.9). Catalysed by acyl-CoA oxidase: 101449632, Acox57D-d, 101450357, 101452673, 101453912, Acox3, ACOX1; acyl-CoA dehydrogenase: Mcad; very long chain acyl-CoA dehydrogenase: Acadvl.
6. trans-Tetradec-2-enoyl-CoA <=> (S)-3-Hydroxytetradecanoyl-CoA. (S)-3-Hydroxytetradecanoyl-CoA <=> trans-Tetradec-2-enoyl-CoA + H2O (R04740, EC 4.2.1.17). Catalysed by enoyl-CoA hydratase: Echs1; enoyl-CoA hydratase / long-chain 3-hydroxyacyl-CoA dehydrogenase: Mtpalpha.
7. (S)-3-Hydroxytetradecanoyl-CoA <=> 3-Oxotetradecanoyl-CoA. (S)-3-Hydroxytetradecanoyl-CoA + NAD+ <=> 3-Oxotetradecanoyl-CoA + NADH (R04739, EC 1.1.1.211). Catalysed by enoyl-CoA hydratase / long-chain 3-hydroxyacyl-CoA dehydrogenase: Mtpalpha.
8. 3-Oxotetradecanoyl-CoA <=> Lauroyl-CoA + Acetyl-CoA. Lauroyl-CoA + Acetyl-CoA <=> CoA + 3-Oxotetradecanoyl-CoA (R03858, EC 2.3.1.16). Catalysed by acetyl-CoA acyltransferase 2: yip2; acetyl-CoA acyltransferase: Mtpbeta.
9. Lauroyl-CoA => 2-trans-Dodecenoyl-CoA. Lauroyl-CoA + FAD <=> 2-trans-Dodecenoyl-CoA + FADH2 (R03857, EC 1.3.3.6, 1.3.8.7). Catalysed by acyl-CoA oxidase: 101449632, Acox57D-d, 101450357, 101452673, 101453912, Acox3, ACOX1; acyl-CoA dehydrogenase: Mcad.
10. 2-trans-Dodecenoyl-CoA <=> (S)-3-Hydroxydodecanoyl-CoA. (S)-3-Hydroxydodecanoyl-CoA <=> 2-trans-Dodecenoyl-CoA + H2O (R04170, EC 4.2.1.17). Catalysed by enoyl-CoA hydratase: Echs1; enoyl-CoA hydratase / long-chain 3-hydroxyacyl-CoA dehydrogenase: Mtpalpha.
11. (S)-3-Hydroxydodecanoyl-CoA <=> 3-Oxododecanoyl-CoA. (S)-3-Hydroxydodecanoyl-CoA + NAD+ <=> 3-Oxododecanoyl-CoA + NADH + H+ (R04741, EC 1.1.1.211). Catalysed by enoyl-CoA hydratase / long-chain 3-hydroxyacyl-CoA dehydrogenase: Mtpalpha.
12. 3-Oxododecanoyl-CoA <=> Decanoyl-CoA + Acetyl-CoA. Decanoyl-CoA + Acetyl-CoA <=> CoA + 3-Oxododecanoyl-CoA (R04742, EC 2.3.1.16). Catalysed by acetyl-CoA acyltransferase 2: yip2; acetyl-CoA acyltransferase: Mtpbeta.
13. Decanoyl-CoA => trans-Dec-2-enoyl-CoA. Decanoyl-CoA + FAD <=> trans-Dec-2-enoyl-CoA + FADH2 (R04754, EC 1.3.3.6, 1.3.8.7). Catalysed by acyl-CoA oxidase: 101449632, Acox57D-d, 101450357, 101452673, 101453912, Acox3, ACOX1; acyl-CoA dehydrogenase: Mcad.
14. trans-Dec-2-enoyl-CoA <=> (S)-Hydroxydecanoyl-CoA. (S)-Hydroxydecanoyl-CoA <=> trans-Dec-2-enoyl-CoA + H2O (R04744, EC 4.2.1.17). Catalysed by enoyl-CoA hydratase: Echs1; enoyl-CoA hydratase / long-chain 3-hydroxyacyl-CoA dehydrogenase: Mtpalpha.
15. (S)-Hydroxydecanoyl-CoA <=> 3-Oxodecanoyl-CoA. (S)-Hydroxydecanoyl-CoA + NAD+ <=> 3-Oxodecanoyl-CoA + NADH + H+ (R04743, EC 1.1.1.211). Catalysed by enoyl-CoA hydratase / long-chain 3-hydroxyacyl-CoA dehydrogenase: Mtpalpha.
16. 3-Oxodecanoyl-CoA <=> Octanoyl-CoA + Acetyl-CoA. Octanoyl-CoA + Acetyl-CoA <=> CoA + 3-Oxodecanoyl-CoA (R03778, EC 2.3.1.16). Catalysed by acetyl-CoA acyltransferase 2: yip2; acetyl-CoA acyltransferase: Mtpbeta.
17. Octanoyl-CoA => trans-Oct-2-enoyl-CoA. Octanoyl-CoA + FAD <=> trans-Oct-2-enoyl-CoA + FADH2 (R03777, EC 1.3.3.6, 1.3.8.7). Catalysed by acyl-CoA oxidase: 101449632, Acox57D-d, 101450357, 101452673, 101453912, Acox3, ACOX1; acyl-CoA dehydrogenase: Mcad.
18. trans-Oct-2-enoyl-CoA <=> (S)-3-Hydroxyoctanoyl-CoA. (S)-3-Hydroxyoctanoyl-CoA <=> trans-Oct-2-enoyl-CoA + H2O (R04746, EC 4.2.1.17). Catalysed by enoyl-CoA hydratase: Echs1; enoyl-CoA hydratase / long-chain 3-hydroxyacyl-CoA dehydrogenase: Mtpalpha.
19. (S)-3-Hydroxyoctanoyl-CoA <=> 3-Oxooctanoyl-CoA. (S)-3-Hydroxyoctanoyl-CoA + NAD+ <=> 3-Oxooctanoyl-CoA + NADH + H+ (R04745, EC 1.1.1.211). Catalysed by enoyl-CoA hydratase / long-chain 3-hydroxyacyl-CoA dehydrogenase: Mtpalpha.
20. 3-Oxooctanoyl-CoA <=> Hexanoyl-CoA + Acetyl-CoA. Hexanoyl-CoA + Acetyl-CoA <=> CoA + 3-Oxooctanoyl-CoA (R04747, EC 2.3.1.16). Catalysed by acetyl-CoA acyltransferase 2: yip2; acetyl-CoA acyltransferase: Mtpbeta.
21. Hexanoyl-CoA => trans-Hex-2-enoyl-CoA. Hexanoyl-CoA + FAD <=> trans-Hex-2-enoyl-CoA + FADH2 (R04751, EC 1.3.3.6, 1.3.8.1, 1.3.8.5, 1.3.8.7). Catalysed by acyl-CoA oxidase: 101449632, Acox57D-d, 101450357, 101452673, 101453912, Acox3, ACOX1; butyryl-CoA dehydrogenase: Arc42 (101449215); acyl-CoA dehydrogenase: Mcad; short-chain 2-methylacyl-CoA dehydrogenase: 101448771.
22. trans-Hex-2-enoyl-CoA <=> (S)-Hydroxyhexanoyl-CoA. (S)-Hydroxyhexanoyl-CoA <=> trans-Hex-2-enoyl-CoA + H2O (R04749, EC 4.2.1.17). Catalysed by enoyl-CoA hydratase: Echs1; enoyl-CoA hydratase / long-chain 3-hydroxyacyl-CoA dehydrogenase: Mtpalpha.
23. (S)-Hydroxyhexanoyl-CoA <=> 3-Oxohexanoyl-CoA. (S)-Hydroxyhexanoyl-CoA + NAD+ <=> 3-Oxohexanoyl-CoA + NADH + H+ (R04748, EC 1.1.1.211). Catalysed by enoyl-CoA hydratase / long-chain 3-hydroxyacyl-CoA dehydrogenase: Mtpalpha.
24. 3-Oxohexanoyl-CoA <=> Butanoyl-CoA + Acetyl-CoA. Acetyl-CoA + Butanoyl-CoA <=> CoA + 3-Oxohexanoyl-CoA (R01177, EC 2.3.1.16, 2.3.1.9). Catalysed by acetyl-CoA C-acetyltransferase: Acat2 (101451324), 101454807, Acat1 (101456623); acetyl-CoA acyltransferase 2: yip2; acetyl-CoA acyltransferase: Mtpbeta.
25. Butanoyl-CoA <=> Crotonoyl-CoA. Butanoyl-CoA + FAD <=> FADH2 + Crotonoyl-CoA (R01175, EC 1.3.3.6, 1.3.8.1, 1.3.8.7). Catalysed by acyl-CoA oxidase: 101449632, Acox57D-d, 101450357, 101452673, 101453912, Acox3, ACOX1; butyryl-CoA dehydrogenase: Arc42; acyl-CoA dehydrogenase: Mcad; short-chain 2-methylacyl-CoA dehydrogenase: 101448771.
26. Crotonoyl-CoA <=> (S)-3-Hydroxybutanoyl-CoA. (S)-3-Hydroxybutanoyl-CoA <=> Crotonoyl-CoA + H2O (R03026, EC 4.2.1.17). Catalysed by enoyl-CoA hydratase: Echs1; enoyl-CoA hydratase / long-chain 3-hydroxyacyl-CoA dehydrogenase: Mtpalpha.
27. (S)-3-Hydroxybutanoyl-CoA <=> Acetoacetyl-CoA. Reaction R01975.
28. Acetoacetyl-CoA <=> Acetyl-CoA. 2 Acetyl-CoA <=> CoA + Acetoacetyl-CoA (R00238, EC 2.3.1.16, 2.3.1.9). Catalysed by acetyl-CoA C-acetyltransferase: Acat2, 101454807, Acat1; acetyl-CoA acyltransferase 2: yip2; acetyl-CoA acyltransferase: Mtpbeta.

Fatty acid elongation in mitochondria (module M00085, complete in this genome):
1. Acyl-CoA + Acetyl-CoA => 3-Oxoacyl-CoA. Acyl-CoA + Acetyl-CoA <=> CoA + 3-Oxoacyl-CoA (R00391, EC 2.3.1.16). Catalysed by acetyl-CoA acyltransferase 2: yip2; acetyl-CoA acyltransferase: Mtpbeta.
2. 3-Oxoacyl-CoA => (3S)-3-Hydroxyacyl-CoA. (3S)-3-Hydroxyacyl-CoA + NAD+ <=> 3-Oxoacyl-CoA + NADH + H+ (R01778, EC 1.1.1.211). Catalysed by enoyl-CoA hydratase / long-chain 3-hydroxyacyl-CoA dehydrogenase: Mtpalpha.
3. (3S)-3-Hydroxyacyl-CoA => trans-2,3-Dehydroacyl-CoA. (3S)-3-Hydroxyacyl-CoA <=> trans-2,3-Dehydroacyl-CoA + H2O (R02685, EC 4.2.1.17). Catalysed by enoyl-CoA hydratase: Echs1; enoyl-CoA hydratase / long-chain 3-hydroxyacyl-CoA dehydrogenase: Mtpalpha.
4. trans-2,3-Dehydroacyl-CoA => Acyl-CoA. Acyl-CoA + NADP+ <=> trans-2,3-Dehydroacyl-CoA + NADPH + H+ (R07162, EC 1.3.1.38). Catalysed by mitochondrial enoyl-[acyl-carrier protein] reductase / trans-2-enoyl-CoA reductase: 101462351, 105664874.
5. From the substrate of step 1: Butanoyl-CoA + Acetyl-CoA <=> 3-Oxohexanoyl-CoA. Reaction R01177 (Acat2, 101454807, Acat1, yip2, Mtpbeta), as in step 24 of module M00087.
6. 3-Oxohexanoyl-CoA <=> (S)-Hydroxyhexanoyl-CoA. Reaction R04748 (Mtpalpha), as in step 23 of module M00087.
7. (S)-Hydroxyhexanoyl-CoA <=> trans-Hex-2-enoyl-CoA. Reaction R04749 (Echs1, Mtpalpha), as in step 22 of module M00087.
8. trans-Hex-2-enoyl-CoA => Hexanoyl-CoA. trans-Hex-2-enoyl-CoA + NADPH + H+ <=> Hexanoyl-CoA + NADP+ (R06985, EC 1.3.1.38). Catalysed by mitochondrial enoyl-[acyl-carrier protein] reductase / trans-2-enoyl-CoA reductase: 101462351, 105664874.
9. Hexanoyl-CoA + Acetyl-CoA <=> 3-Oxooctanoyl-CoA. Reaction R04747 (yip2, Mtpbeta), as in step 20 of module M00087.
10. 3-Oxooctanoyl-CoA <=> (S)-3-Hydroxyoctanoyl-CoA. Reaction R04745 (Mtpalpha), as in step 19 of module M00087.
11. (S)-3-Hydroxyoctanoyl-CoA <=> trans-Oct-2-enoyl-CoA. Reaction R04746 (Echs1, Mtpalpha), as in step 18 of module M00087.
12. trans-Oct-2-enoyl-CoA => Octanoyl-CoA. Octanoyl-CoA + NADP+ <=> trans-Oct-2-enoyl-CoA + NADPH + H+ (R03776, EC 1.3.1.38). Catalysed by mitochondrial enoyl-[acyl-carrier protein] reductase / trans-2-enoyl-CoA reductase: 101462351, 105664874.
13. Octanoyl-CoA + Acetyl-CoA <=> 3-Oxodecanoyl-CoA. Reaction R03778 (yip2, Mtpbeta), as in step 16 of module M00087.
14. 3-Oxodecanoyl-CoA <=> (S)-Hydroxydecanoyl-CoA. Reaction R04743 (Mtpalpha), as in step 15 of module M00087.
15. (S)-Hydroxydecanoyl-CoA <=> trans-Dec-2-enoyl-CoA. Reaction R04744 (Echs1, Mtpalpha), as in step 14 of module M00087.
16. trans-Dec-2-enoyl-CoA => Decanoyl-CoA. Decanoyl-CoA + NADP+ <=> trans-Dec-2-enoyl-CoA + NADPH + H+ (R04753, EC 1.3.1.38). Catalysed by mitochondrial enoyl-[acyl-carrier protein] reductase / trans-2-enoyl-CoA reductase: 101462351, 105664874.
17. Decanoyl-CoA + Acetyl-CoA <=> 3-Oxododecanoyl-CoA. Reaction R04742 (yip2, Mtpbeta), as in step 12 of module M00087.
18. 3-Oxododecanoyl-CoA <=> (S)-3-Hydroxydodecanoyl-CoA. Reaction R04741 (Mtpalpha), as in step 11 of module M00087.
19. (S)-3-Hydroxydodecanoyl-CoA <=> 2-trans-Dodecenoyl-CoA. Reaction R04170 (Echs1, Mtpalpha), as in step 10 of module M00087.
20. 2-trans-Dodecenoyl-CoA => Lauroyl-CoA. Lauroyl-CoA + NADP+ <=> 2-trans-Dodecenoyl-CoA + NADPH + H+ (R03856, EC 1.3.1.38). Catalysed by mitochondrial enoyl-[acyl-carrier protein] reductase / trans-2-enoyl-CoA reductase: 101462351, 105664874.
21. Lauroyl-CoA + Acetyl-CoA <=> 3-Oxotetradecanoyl-CoA. Reaction R03858 (yip2, Mtpbeta), as in step 8 of module M00087.
22. 3-Oxotetradecanoyl-CoA <=> (S)-3-Hydroxytetradecanoyl-CoA. Reaction R04739 (Mtpalpha), as in step 7 of module M00087.
23. (S)-3-Hydroxytetradecanoyl-CoA <=> trans-Tetradec-2-enoyl-CoA. Reaction R04740 (Echs1, Mtpalpha), as in step 6 of module M00087.
24. trans-Tetradec-2-enoyl-CoA => Tetradecanoyl-CoA. Tetradecanoyl-CoA + NADP+ <=> trans-Tetradec-2-enoyl-CoA + NADPH + H+ (R03989, EC 1.3.1.38). Catalysed by mitochondrial enoyl-[acyl-carrier protein] reductase / trans-2-enoyl-CoA reductase: 101462351, 105664874.
25. Tetradecanoyl-CoA + Acetyl-CoA <=> 3-Oxopalmitoyl-CoA. Reaction R03991 (yip2, Mtpbeta), as in step 4 of module M00087.
26. 3-Oxopalmitoyl-CoA <=> (S)-3-Hydroxyhexadecanoyl-CoA. Reaction R04737 (Mtpalpha), as in step 3 of module M00087.
27. (S)-3-Hydroxyhexadecanoyl-CoA <=> trans-Hexadec-2-enoyl-CoA. Reaction R04738 (Echs1, Mtpalpha), as in step 2 of module M00087.
28. trans-Hexadec-2-enoyl-CoA => Palmitoyl-CoA. Palmitoyl-CoA + NADP+ <=> trans-Hexadec-2-enoyl-CoA + NADPH + H+ (R01278, EC 1.3.1.38). Catalysed by mitochondrial enoyl-[acyl-carrier protein] reductase / trans-2-enoyl-CoA reductase: 101462351, 105664874.

beta-Oxidation, peroxisome, VLCFA (module M00861, complete in this genome):
1. (6Z,9Z,12Z,15Z,18Z,21Z)-Tetracosahexaenoyl-CoA => (2E,6Z,9Z,12Z,15Z,18Z,21Z)-Tetracosaheptaenoyl-CoA. (6Z,9Z,12Z,15Z,18Z,21Z)-Tetracosahexaenoyl-CoA + Oxygen <=> (2E,6Z,9Z,12Z,15Z,18Z,21Z)-Tetracosaheptaenoyl-CoA + Hydrogen peroxide (R07934, EC 1.3.3.6). Catalysed by acyl-CoA oxidase: 101449632, Acox57D-d, 101450357, 101452673, 101453912, Acox3, ACOX1.
2. (2E,6Z,9Z,12Z,15Z,18Z,21Z)-Tetracosaheptaenoyl-CoA => (3R,6Z,9Z,12Z,15Z,18Z,21Z)-3-Hydroxytetracosahexaenoyl-CoA. (3R,6Z,9Z,12Z,15Z,18Z,21Z)-3-Hydroxytetracosahexaenoyl-CoA <=> (2E,6Z,9Z,12Z,15Z,18Z,21Z)-Tetracosaheptaenoyl-CoA + H2O (R07935, EC 4.2.1.119). Catalysed by (3R)-3-hydroxyacyl-CoA dehydrogenase / 3a,7a,12a-trihydroxy-5b-cholest-24-enoyl-CoA hydratase / enoyl-CoA hydratase 2: Mfe2 (101461807).
3. (3R,6Z,9Z,12Z,15Z,18Z,21Z)-3-Hydroxytetracosahexaenoyl-CoA => (6Z,9Z,12Z,15Z,18Z,21Z)-3-Oxotetracosahexaenoyl-CoA. (3R,6Z,9Z,12Z,15Z,18Z,21Z)-3-Hydroxytetracosahexaenoyl-CoA + NAD+ <=> (6Z,9Z,12Z,15Z,18Z,21Z)-3-Oxotetracosahexaenoyl-CoA + NADH + H+ (R07936, EC 1.1.1.-). Catalysed by (3R)-3-hydroxyacyl-CoA dehydrogenase / 3a,7a,12a-trihydroxy-5b-cholest-24-enoyl-CoA hydratase / enoyl-CoA hydratase 2: Mfe2.
4. (6Z,9Z,12Z,15Z,18Z,21Z)-3-Oxotetracosahexaenoyl-CoA => (4Z,7Z,10Z,13Z,16Z,19Z)-Docosahexaenoyl-CoA. (4Z,7Z,10Z,13Z,16Z,19Z)-Docosahexaenoyl-CoA + Acetyl-CoA <=> CoA + (6Z,9Z,12Z,15Z,18Z,21Z)-3-Oxotetracosahexaenoyl-CoA (R07937, EC 2.3.1.176). Catalysed by sterol carrier protein 2: ScpX (101462658).
5. New starting compound: (6Z,9Z,12Z,15Z,18Z)-Tetracosapentaenoyl-CoA => (2E,6Z,9Z,12Z,15Z,18Z)-Tetracosahexaenoyl-CoA. (6Z,9Z,12Z,15Z,18Z)-Tetracosapentaenoyl-CoA + Oxygen <=> (2E,6Z,9Z,12Z,15Z,18Z)-Tetracosahexaenoyl-CoA + Hydrogen peroxide (R07950, EC 1.3.3.6). Catalysed by acyl-CoA oxidase: 101449632, Acox57D-d, 101450357, 101452673, 101453912, Acox3, ACOX1.
6. (2E,6Z,9Z,12Z,15Z,18Z)-Tetracosahexaenoyl-CoA => (3R,6Z,9Z,12Z,15Z,18Z)-3-Hydroxytetracosapentaenoyl-CoA. (3R,6Z,9Z,12Z,15Z,18Z)-3-Hydroxytetracosapentaenoyl-CoA <=> (2E,6Z,9Z,12Z,15Z,18Z)-Tetracosahexaenoyl-CoA + H2O (R07951, EC 4.2.1.119). Catalysed by (3R)-3-hydroxyacyl-CoA dehydrogenase / 3a,7a,12a-trihydroxy-5b-cholest-24-enoyl-CoA hydratase / enoyl-CoA hydratase 2: Mfe2.
7. (3R,6Z,9Z,12Z,15Z,18Z)-3-Hydroxytetracosapentaenoyl-CoA => (6Z,9Z,12Z,15Z,18Z)-3-Oxotetracosapentaenoyl-CoA. (3R,6Z,9Z,12Z,15Z,18Z)-3-Hydroxytetracosapentaenoyl-CoA + NAD+ <=> (6Z,9Z,12Z,15Z,18Z)-3-Oxotetracosapentaenoyl-CoA + NADH + H+ (R07952, EC 1.1.1.-). Catalysed by (3R)-3-hydroxyacyl-CoA dehydrogenase / 3a,7a,12a-trihydroxy-5b-cholest-24-enoyl-CoA hydratase / enoyl-CoA hydratase 2: Mfe2.
8. (6Z,9Z,12Z,15Z,18Z)-3-Oxotetracosapentaenoyl-CoA => (4Z,7Z,10Z,13Z,16Z)-Docosapentaenoyl-CoA. (4Z,7Z,10Z,13Z,16Z)-Docosapentaenoyl-CoA + Acetyl-CoA <=> CoA + (6Z,9Z,12Z,15Z,18Z)-3-Oxotetracosapentaenoyl-CoA (R07953, EC 2.3.1.176). Catalysed by sterol carrier protein 2: ScpX.

Fatty acid biosynthesis, initiation (module M00082, complete in this genome):
1. Acetyl-CoA => Malonyl-CoA. ATP + Acetyl-CoA + HCO3- <=> ADP + Orthophosphate + Malonyl-CoA (R00742, EC 6.4.1.2). Catalysed by acetyl-CoA carboxylase / biotin carboxylase 1: ACC (101455495).
2. Malonyl-CoA => Malonyl-[acyl-carrier protein]. Malonyl-CoA + Acyl-carrier protein <=> CoA + Malonyl-[acyl-carrier protein] (R01626, EC 2.3.1.39, 2.3.1.85). Catalysed by [acyl-carrier-protein] S-malonyltransferase: beg (101452528); fatty acid synthase, animal type: FASN1, FASN3.
3. From the substrate of step 1: Acetyl-CoA => Acetyl-[acyl-carrier protein]. Acetyl-CoA + Acyl-carrier protein <=> CoA + Acetyl-[acyl-carrier protein] (R01624, EC 2.3.1.85). Catalysed by fatty acid synthase, animal type: FASN1, FASN3.
4. Acetyl-[acyl-carrier protein] + Malonyl-[acyl-carrier protein] => Acetoacetyl-[acp]. Reaction R04355 (FASN1, FASN3, 101457692), as in step 1 of module M00083.

Further reactions:
* Hexadecanoic acid => Palmitoyl-CoA. ATP + Hexadecanoic acid + CoA <=> AMP + Palmitoyl-CoA + Diphosphate (R01280, EC 6.2.1.3). Catalysed by long-chain-fatty-acid---CoA ligase: 101449138, Acsl (101453246); long-chain-fatty-acid---CoA ligase: bgm (101452324), 101452503, 101452797, 101462667.
* Hexadecanoyl-[acp] => Hexadecanoic acid. Hexadecanoyl-[acp] + H2O <=> Acyl-carrier protein + Hexadecanoic acid (R01706, EC 2.3.1.85). Catalysed by fatty acid synthase, animal type: FASN1, FASN3.
* Hexadecanoyl-[acp] => 3-Oxostearoyl-[acp]. Hexadecanoyl-[acp] + Malonyl-[acyl-carrier protein] <=> 3-Oxostearoyl-[acp] + Acyl-carrier protein + CO2 (R07762, EC 2.3.1.179, 2.3.1.199). Catalysed by 3-oxoacyl-[acyl-carrier-protein] synthase II: 101457692; elongation of very long chain fatty acids protein 6: Baldspot (101455162).
* Palmitoyl-CoA => Hexadecanoic acid. Palmitoyl-CoA + H2O <=> CoA + Hexadecanoic acid (R01274, EC 3.1.2.22). Catalysed by palmitoyl-protein thioesterase: Ppt1 (101451476), Ppt2 (101460358).
* Palmitoyl-CoA => 3-Oxostearoyl-CoA. Malonyl-CoA + Palmitoyl-CoA <=> 3-Oxostearoyl-CoA + CoA + CO2 (R07758, EC 2.3.1.199). Catalysed by elongation of very long chain fatty acids protein 6: Baldspot.
* 3-Oxostearoyl-CoA => 3-Hydroxyoctadecanoyl-CoA. 3-Oxostearoyl-CoA + NADPH + H+ <=> 3-Hydroxyoctadecanoyl-CoA + NADP+ (R07759, EC 1.1.1.330). Catalysed by 17beta-estradiol 17-dehydrogenase / very-long-chain 3-oxoacyl-CoA reductase: spidey (101463440).
* 3-Hydroxyoctadecanoyl-CoA => (2E)-Octadecenoyl-CoA. 3-Hydroxyoctadecanoyl-CoA <=> (2E)-Octadecenoyl-CoA + H2O (R07760, EC 4.2.1.134). Catalysed by very-long-chain (3R)-3-hydroxyacyl-CoA dehydratase: Hacd1 (101452332), Hacd2 (101456497).
* (2E)-Octadecenoyl-CoA => Stearoyl-CoA. (2E)-Octadecenoyl-CoA + NADPH + H+ <=> Stearoyl-CoA + NADP+ (R07761, EC 1.3.1.93). Catalysed by very-long-chain enoyl-CoA reductase: Sc2 (101451986).
* Links Stearoyl-CoA and Oleoyl-CoA. Stearoyl-CoA + 2 Ferrocytochrome b5 + Oxygen + 2 H+ <=> Oleoyl-CoA + 2 Ferricytochrome b5 + 2 H2O (R02222, EC 1.14.19.1). Catalysed by stearoyl-CoA desaturase (Delta-9 desaturase): 101457705, 101457877, 101458295, 101461142, 101461831, 105664448.
* L-Palmitoylcarnitine => Palmitoyl-CoA. Palmitoyl-CoA + L-Carnitine <=> CoA + L-Palmitoylcarnitine (R01923, EC 2.3.1.21). Catalysed by carnitine O-palmitoyltransferase 1, liver isoform: whd (101463556); carnitine O-palmitoyltransferase 2: CPT2 (101449563).
* Malonate => Malonyl-CoA. ATP + Malonate + CoA <=> AMP + Diphosphate + Malonyl-CoA (R12300, EC 6.2.1.76, 6.2.1.-). Catalysed by malonyl-CoA/methylmalonyl-CoA synthetase: Acsf3 (101457408).

Other genes on the map:
* 101456346: elongation of very long chain fatty acids protein F isoform X1 [K10249; EC 2.3.1.199]
* 101457403: elongation of very long chain fatty acids protein F-like [K10249; EC 2.3.1.199]
* 101457584: elongation of very long chain fatty acids protein F-like [K10249; EC 2.3.1.199]
* 101457763: elongation of very long chain fatty acids protein F-like [K10249; EC 2.3.1.199]
* 101457936: elongation of very long chain fatty acids protein F [K10249; EC 2.3.1.199]
* 101458266: elongation of very long chain fatty acids protein 4-like [K10249; EC 2.3.1.199]
* 101455296: elongation of very long chain fatty acids protein AAEL008004 isoform X1 [K10250; EC 2.3.1.199]
* 101456048: elongation of very long chain fatty acids protein AAEL008004 [K10250; EC 2.3.1.199]
* Elovl7 (101456469): elongation of very long chain fatty acids protein AAEL008004 isoform X2 [K10250; EC 2.3.1.199]
* 101458001: estradiol 17-beta-dehydrogenase 8 [K13370; EC 1.1.1.62, 1.1.1.239]

Modules complete in this genome:
* beta-Oxidation, acyl-CoA synthesis (M00086)
* Fatty acid elongation in endoplasmic reticulum (M00415)
* Fatty acid biosynthesis, initiation (M00082)
* Fatty acid biosynthesis, elongation (M00083)
* Fatty acid elongation in mitochondria (M00085)
* beta-Oxidation (M00087)
* beta-Oxidation, peroxisome, VLCFA (M00861)
